Terpenoid backbone biosynthesis in Streptococcus equi subsp equi 4047
Subsystem of AGORA2 Streptococcus equi subsp equi 4047, a genome-scale metabolic model of Streptococcus equi subsp equi 4047, version 2.01. It holds 7 reactions and 4 genes.

reaction | equation | compartment | EC | gene rule | PMID
4-(cytidine 5-diphospho)-2-C-methyl-D-erythritol kinase | 4-(cytidine 5-diphospho)-2-C-methyl-D-erythritol + ATP → 2-phospho-4-(cytidine 5-diphospho)-2-C-methyl-D-erythritol + ADP + H+ | cytosol | 2.7.1.148 | g.26915.CDS.876 | -
1-deoxy-D-xylulose reductoisomerase | 1-deoxy-D-xylulose 5-phosphate + H+ + NADPH → 2-C-methyl-D-erythritol 4-phosphate + NADP+ | cytosol | 1.1.1.267 | - | -
geranylgeranyltranstransferase | 2-trans,6-trans,10-trans-geranylgeranyl diphosphate(3-) + Isopentenyl diphosphate → all-trans-Pentaprenyl diphosphate + Diphosphate | cytosol | 2.5.1.81 | g.26915.CDS.1921 or g.26915.CDS.515 | -
trans-pentaprenyltranstransferase | Isopentenyl diphosphate + all-trans-Pentaprenyl diphosphate → all-trans-Hexaprenyl diphosphate + Diphosphate | cytosol | 2.5.1.90 | g.26915.CDS.1921 or g.26915.CDS.515 | -
trans-hexaprenyltranstransferase | all-trans-Hexaprenyl diphosphate + Isopentenyl diphosphate → all-trans-Heptaprenyl diphosphate + Diphosphate | cytosol | 2.5.1.30 | g.26915.CDS.1921 or g.26915.CDS.515 | -
all-trans-Heptaprenyltransferase | all-trans-Heptaprenyl diphosphate + Isopentenyl diphosphate → all-trans-Octaprenyl diphosphate + Diphosphate | cytosol | 2.5.1.90 | g.26915.CDS.1921 or g.26915.CDS.515 | -
di-trans,poly-cis-Decaprenyl-diphosphate:isopentenyl-diphosphate | 7 Isopentenyl diphosphate + trans,trans,cis-Geranylgeranyl diphosphate → 7 Diphosphate + Undecaprenyl diphosphate | cytosol | 2.5.1.31 | g.26915.CDS.2288 | -

Genes: g.26915.CDS.876, g.26915.CDS.1921, g.26915.CDS.515, g.26915.CDS.2288